Cardiolipin Biosynthesis CL(15:0/a-21:0/a-25:0/a-25:0) (SMP0222835)

Organism: Homo sapiens
Category: Metabolite Pathway / Metabolic

Description:
Cardiolipin (CL) is an important component of the inner mitochondrial membrane where it constitutes about 20% of the total lipid composition. It is essential for the optimal function of numerous enzymes that are involved in mitochondrial energy metabolism (Wikipedia). Cardiolipin biosynthesis occurs mainly in the mitochondria, but there also exists an alternative synthesis route for CDP-diacylglycerol that takes place in the endoplasmic reticulum. This second route may supplement this pathway. All membrane-localized enzymes are coloured dark green in the image. First, dihydroxyacetone phosphate (or glycerone phosphate) from glycolysis is used by the cytosolic enzyme glycerol-3-phosphate dehydrogenase [NAD(+)] to synthesize sn-glycerol 3-phosphate. Second, the mitochondrial outer membrane enzyme glycerol-3-phosphate acyltransferase esterifies an acyl-group to the sn-1 position of sn-glycerol 3-phosphate to form 1-acyl-sn-glycerol 3-phosphate (lysophosphatidic acid or LPA). Third, the enzyme 1-acyl-sn-glycerol-3-phosphate acyltransferase converts LPA into phosphatidic acid (PA or 1,2-diacyl-sn-glycerol 3-phosphate) by esterifying an acyl-group to the sn-2 position of the glycerol backbone. PA is then transferred to the inner mitochondrial membrane to continue cardiolipin synthesis. Fourth, magnesium-dependent phosphatidate cytidylyltransferase catalyzes the conversion of PA into CDP-diacylglycerol. Fifth, CDP-diacylglycerol--glycerol-3-phosphate 3-phosphatidyltransferase synthesizes phosphatidylglycerophosphate (PGP). Sixth, phosphatidylglycerophosphatase and protein-tyrosine phosphatase dephosphorylates PGP to form phosphatidylglycerol (PG). Last, cardiolipin synthase catalyzes the synthesis of cardiolipin by transferring a phosphatidyl group from a second CDP-diacylglycerol to PG. It requires a divalent metal cation cofactor.

Reactions among these elements:
1. Dihydroxyacetone phosphate + NADH => Glycerol 3-phosphate + NAD; catalyst: Glycerol-3-phosphate dehydrogenase [NAD(+)], cytoplasmic (GPD1)
2. CDP-DG(15:0/15:0) + Glycerol 3-phosphate => PGP(15:0/15:0) + Cytidine monophosphate; catalyst: CDP-diacylglycerol--glycerol-3-phosphate 3-phosphatidyltransferase, mitochondrial

Proteins:
Glycerol-3-phosphate dehydrogenase [NAD(+)], cytoplasmic (GPD1, P21695); 1-Acyl-sn-glycerol-3-phosphate acyltransferase epsilon (AGPAT5, Q9NUQ2); Phosphatidate cytidylyltransferase 2 (CDS2, O95674); CDP-diacylglycerol--glycerol-3-phosphate 3-phosphatidyltransferase, mitochondrial (PGS1, Q32NB8); Phosphatidylglycerophosphatase and protein-tyrosine phosphatase 1 (PTPMT1, Q8WUK0); Cardiolipin synthase (CRLS1, Q9UJA2); Glycerol-3-phosphate acyltransferase

Genes in the diagram:
GPAM

Metabolites:
CDP-DG(15:0/15:0); Coenzyme A; Cytidine monophosphate; Cytidine triphosphate; Dihydroxyacetone phosphate; Glycerol 3-phosphate; Hydrogen Ion; LysoPA(15:0/0:0); NAD; NADH; Oleoyl-CoA; PA(15:0/15:0); PG(16:0/16:0); PGP(15:0/15:0); Phosphate; Pyrophosphate; Tetradecanoyl-CoA ; Water

References:
PMID 16678169, PMID 21173190, PMID 22409430, PMID 16460752, PMID 24549054, PMID 7772607, PMID 14702039, PMID 17974005